Exchange and demand reactions in Carnobacterium maltaromaticum
Subsystem of 2751.0 (lanl/friendlyNets), a genome-scale metabolic model of Carnobacterium maltaromaticum. It holds 84 reactions.

Boundary reactions, extracellular space, both ways: Urea; H+; L-methionine R-oxide; Pb; Salicin; Cd2+; GLUM; D-Fructose; Glycerol-3-phosphate; H2O; L-Glutamate; Na+; Cu2+; L-Leucine; D-Mannitol; GLCN; NH3; L-Arginine; Ornithine; Maltose; K+; Glycerol; Phosphate; L-Methionine; Citrate; Choline sulfate; Zn2+; Choline; D-Glucose; Sucrose; Dulcose; GABA; Spermidine; Ferrichrome; D-Methionine; N-Acetyl-D-glucosamine; Butyro-betaine; Gly-Cys; Ursin; Putrescine; XAN; Allantoin; Riboflavin; Sorbitol; D-Mannose; Fe2+; BET; Formate; Mn2+; Co2+; ARSENOBETAINE; L-Methionine S-oxide; Hg2+; Aminoethanol; TRHL; D-Ribose; HYXN; crotonobetaine; Mg; Sulfate; L-Isoleucine; BIOT; L-Ascorbate; Uracil; L-Glutamine; L-Valine; L-Malate; CELB; N-Acetylmuramate; Oxalate; fe3; O2; CO2.
Boundary reactions, cytosol, leaves the system: Biomass; glycogen(n-1); S-Adenosyl-4-methylthio-2-oxobutanoate.
Boundary reactions, extracellular space, enters the system: Thiamin; Folate; Ca2+; Ala-His; Heme; Cl-; 1,2-Diacyl-sn-glycerol dioctadecanoyl.
Boundary reactions, extracellular space, leaves the system: 7-8-Diaminononanoate.